Cardiolipin Biosynthesis CL(a-15:0/i-15:0/20:0/i-20:0) (SMP0508950)

Organism: Mus musculus
Category: Metabolite Pathway / Metabolic

Description:
Cardiolipin (CL) is an important component of the inner mitochondrial membrane where it constitutes about 20% of the total lipid composition. It is essential for the optimal function of numerous enzymes that are involved in mitochondrial energy metabolism (Wikipedia). Cardiolipin biosynthesis occurs mainly in the mitochondria, but there also exists an alternative synthesis route for CDP-diacylglycerol that takes place in the endoplasmic reticulum. This second route may supplement this pathway. All membrane-localized enzymes are coloured dark green in the image. First, dihydroxyacetone phosphate (or glycerone phosphate) from glycolysis is used by the cytosolic enzyme glycerol-3-phosphate dehydrogenase [NAD(+)] to synthesize sn-glycerol 3-phosphate. Second, the mitochondrial outer membrane enzyme glycerol-3-phosphate acyltransferase esterifies an acyl-group to the sn-1 position of sn-glycerol 3-phosphate to form 1-acyl-sn-glycerol 3-phosphate (lysophosphatidic acid or LPA). Third, the enzyme 1-acyl-sn-glycerol-3-phosphate acyltransferase converts LPA into phosphatidic acid (PA or 1,2-diacyl-sn-glycerol 3-phosphate) by esterifying an acyl-group to the sn-2 position of the glycerol backbone. PA is then transferred to the inner mitochondrial membrane to continue cardiolipin synthesis. Fourth, magnesium-dependent phosphatidate cytidylyltransferase catalyzes the conversion of PA into CDP-diacylglycerol. Fifth, CDP-diacylglycerol--glycerol-3-phosphate 3-phosphatidyltransferase synthesizes phosphatidylglycerophosphate (PGP). Sixth, phosphatidylglycerophosphatase and protein-tyrosine phosphatase dephosphorylates PGP to form phosphatidylglycerol (PG). Last, cardiolipin synthase catalyzes the synthesis of cardiolipin by transferring a phosphatidyl group from a second CDP-diacylglycerol to PG. It requires a divalent metal cation cofactor.

Reactions among these elements:
1. Dihydroxyacetone phosphate + NADH => Glycerol 3-phosphate + NAD; catalyst: Glycerol-3-phosphate dehydrogenase [NAD(+)], cytoplasmic (Gpd1)

Proteins:
Glycerol-3-phosphate dehydrogenase [NAD(+)], cytoplasmic (Gpd1, P13707); Glycerol-3-phosphate dehydrogenase [NAD(+)], cytoplasmic (Gpd1, Q5DTS5); 1-Acyl-sn-glycerol-3-phosphate acyltransferase epsilon (Agpat5, Q9D1E8); 1-acyl-sn-glycerol-3-phosphate acyltransferase epsilon (Agpat5, Q8CGN6); Phosphatidate cytidylyltransferase 2 (Cds2, Q99L43); Phosphatidate cytidylyltransferase 2 (Cds2, Q6NSU1); CDP-diacylglycerol--glycerol-3-phosphate 3-phosphatidyltransferase, mitochondrial (Pgs1, Q8BHF7); CDP-diacylglycerol--glycerol-3-phosphate 3-phosphatidyltransferase, mitochondrial (Pgs1, Q8R4R7); Phosphatidylglycerophosphatase and protein-tyrosine phosphatase 1 (Ptpmt1, Q66GT5); Phosphatidylglycerophosphatase and protein-tyrosine phosphatase 1 (Ptpmt1, Q9D622); Glycerol-3-phosphate acyltransferase; Cardiolipin synthase

Genes in the diagram:
Gpam, Crls1

Metabolites:
Anteisopentadecanoyl-CoA; CDP-DG(a-15:0/i-15:0); Coenzyme A; Cytidine monophosphate; Cytidine triphosphate; Dihydroxyacetone phosphate; Glycerol 3-phosphate; Hydrogen Ion; Isopentadecanoyl-CoA; NAD; NADH; PG(16:0/16:0); Phosphate; Pyrophosphate; Water

References:
PMID 3027100, PMID 3755721, PMID 3015943, PMID 1721057, PMID 16682971, PMID 16141072